Path2Models BMID000000141853: Methane metabolism
Organism: Salmonella enterica subsp. enterica serovar Typhimurium str. T000240
33 reactions and 78 genes.
The model assigns no subsystems; reactions are grouped by the KEGG pathway of their KEGG reaction, so a group may be only a fragment of its pathway. Arrows are two-way because the pipeline did not curate directions.

1. D-fructose-1,6-bisphosphate D-glyceraldehyde-3-phosphate-lyase (glycerone-phosphate-forming) (MNXR2184_i), EC 4.1.2.13
   D-fructofuranose 1,6-bisphosphate(4-) <-> D-glyceraldehyde 3-phosphate + glycerone phosphate  (intracellular)
   Genes: STMDT12_C21620 or STMDT12_C31210 or MetaCyc_GH9O_692_MONOMER or MetaCyc_GH9O_880_MONOMER or MetaCyc_GH9O_3619_MONOMER or MetaCyc_GH9O_3816_MONOMER or MetaCyc_GH9O_4688_MONOMER or MetaCyc_GH9O_4971_MONOMER or MetaCyc_GH9O_5042_MONOMER
   KEGG R01068, R01070

2. ATP:glycerone phosphotransferase (MNXR1537_i), EC 2.7.1.29
   H(+) + ADP + glycerone phosphate <-> ATP + glycerone  (intracellular)
   KEGG R01011

3. ATP:D-fructose-6-phosphate 1-phosphotransferase (MNXR39694_i), EC 2.7.1.11
   H(+) + D-fructofuranose 1,6-bisphosphate(4-) + ADP <-> ATP + beta-D-fructofuranose 6-phosphate(2-)  (intracellular)
   Genes: STMDT12_C13430 or STMDT12_C33110 or STMDT12_C42090 or STMDT12_C42320 or STMDT12_C45430 or MetaCyc_GH9O_2011_MONOMER or MetaCyc_GH9O_5024_MONOMER
   KEGG R00756, R04779

4. D-Fructose-1,6-bisphosphate 1-phosphohydrolase (MNXR39683_i), EC 3.1.3.11
   H2O + D-fructofuranose 1,6-bisphosphate(4-) <-> beta-D-fructofuranose 6-phosphate(2-) + phosphate  (intracellular)
   Genes: STMDT12_C42320 or STMDT12_C45430 or STMDT12_C13430 or STMDT12_C33110 or STMDT12_C42090 or MetaCyc_GH9O_5050_MONOMER or MetaCyc_GH9O_5545_MONOMER
   KEGG R00762, R04780

5. D-arabino-hex-3-ulose-6-phosphate isomerase (MNXR36673_i), EC 5.3.1.27
   beta-D-fructofuranose 6-phosphate(2-) <-> D-arabino-hex-3-ulose 6-phosphate(2-)  (intracellular)
   Genes: STMDT12_C28080
   KEGG R05339, R09780

6. D-arabino-hex-3-ulose-6-phosphate formaldehyde-lyase (D-ribulose-5-phosphate-forming) (MNXR5933_i), EC 4.1.2.-, 4.1.2.43
   D-ribulose 5-phosphate(2-) + formaldehyde <-> D-arabino-hex-3-ulose 6-phosphate(2-)  (intracellular)
   Genes: STMDT12_C28070
   KEGG R05338

7. 3-Phosphoserine:2-oxoglutarate aminotransferase (MNXR32268_i), EC 2.6.1.52
   2-oxoglutarate + O-phospho-L-serine <-> 3-phospho-hydroxypyruvate + L-glutamate  (intracellular)
   Genes: STMDT12_C09940 or MetaCyc_GH9O_2536_MONOMER
   KEGG R04173

8. 3-Phospho-D-glycerate:NAD+ 2-oxidoreductase (MNXR4184_i), EC 1.1.1.95
   H(+) + NADH(2-) + 3-phospho-hydroxypyruvate <-> 3-phospho-D-glycerate + NAD(+)  (intracellular)
   Genes: STMDT12_C31150 or MetaCyc_GH9O_3806_MONOMER
   KEGG R01513

9. 2-Phospho-D-glycerate 2,3-phosphomutase (MNXR4195_i), EC 5.4.2.1, 5.4.2.4
   3-phospho-D-glycerate <-> 2-phospho-D-glycerate  (intracellular)
   Genes: STMDT12_C08250 or STMDT12_C37610 or STMDT12_C47100 or MetaCyc_GH9O_2747_MONOMER or MetaCyc_GH9O_4590_MONOMER or MetaCyc_GH9O_5752_MONOMER
   KEGG R01518

10. 2-phospho-D-glycerate hydro-lyase (phosphoenolpyruvate-forming) (MNXR1898_i), EC 4.2.1.11
   H2O + phosphoenolpyruvate <-> 2-phospho-D-glycerate  (intracellular)
   Genes: STMDT12_C30040 or MetaCyc_GH9O_3656_MONOMER
   KEGG R00658

11. ATP:(R)-glycerate 2-phosphotransferase (MNXR2757_i), EC 2.7.1.165, 2.7.1.31
   H(+) + 2-phospho-D-glycerate + ADP <-> D-glycerate + ATP  (intracellular)
   Genes: MetaCyc_GH9O_4043_MONOMER
   KEGG R08572

12. D-Glycerate:NAD+ 2-oxidoreductase (MNXR2769_i), EC 1.1.1.26, 1.1.1.29, 1.1.1.79, 1.1.1.81
   H(+) + NADH(2-) + 3-hydroxypyruvate <-> D-glycerate + NAD(+)  (intracellular)
   Genes: STMDT12_C11530
   KEGG R01388

13. (S)-malate:NAD+ oxidoreductase (MNXR3464_i), EC 1.1.1.299, 1.1.1.37, 1.1.1.38
   H(+) + NADH(2-) + oxaloacetate <-> NAD(+) + (S)-malate  (intracellular)
   Genes: STMDT12_C34170
   KEGG R00342

14. (S)-Malate:CoA ligase (ADP-forming) (MNXR9750_i), EC 6.2.1.9
   CoA + ATP + (S)-malate <-> (S)-malyl-CoA + ADP + phosphate  (intracellular)
   Genes: MetaCyc_GH9O_2790_MONOMER
   KEGG R01256

15. (3S)-3-carboxy-3-hydroxypropanoyl-CoA glyoxylate-lyase (acetyl-CoA-forming) (MNXR7109_i), EC 4.1.3.24
   acetyl-CoA(4-) + glyoxylate <-> (S)-malyl-CoA  (intracellular)
   KEGG R00473

16. Formate:NAD+ oxidoreductase (MNXR2200_i), EC 1.2.1.2
   formate + NAD(+) <-> NADH(2-) + CO(2)  (intracellular)
   Genes: STMDT12_C15870 or STMDT12_C15880 or STMDT12_C15890 or STMDT12_C41800 or STMDT12_C41810 or STMDT12_C41820 or STMDT12_C44200 or MetaCyc_GH9O_3533_MONOMER
   KEGG R00519

17. phosphate:oxaloacetate carboxy-lyase (adding phosphate;phosphoenolpyruvate-forming) (MNXR4381_i), EC 4.1.1.31
   H(+) + oxaloacetate + phosphate <-> CO(2) + H2O + phosphoenolpyruvate  (intracellular)
   Genes: STMDT12_C42670 or STMDT12_C35550
   KEGG R00345

18. pyruvate:ferredoxin 2-oxidoreductase (CoA-acetylating) (MNXR56605_i), EC 1.2.7.-, 1.2.7.1
   H(+) + CO(2) + reduced ferredoxin + acetyl-CoA(4-) <-> CoA + oxidized ferredoxin + pyruvate  (intracellular)
   Genes: STMDT12_C01530 or STMDT12_C01540 or STMDT12_C01550 or STMDT12_C08980 or STMDT12_C09900 or STMDT12_C32990 or STMDT12_C42620 or STMDT12_C16700
   KEGG R01196

19. ATP:pyruvate,water phosphotransferase (MNXR4414_i), EC 2.7.9.2
   H2O + pyruvate + ATP <-> 2 H(+) + AMP + phosphoenolpyruvate + phosphate  (intracellular)
   Genes: STMDT12_C13660 or STMDT12_C13940 or STMDT12_C19130 or MetaCyc_GH9O_1982_MONOMER
   KEGG R00199

20. formate:NADP+ oxidoreductase (MNXR6148_i), EC 1.2.1.2, 1.2.1.43
   formate + NADP(+) <-> CO(2) + NADPH  (intracellular)
   Genes: STMDT12_C15870 or STMDT12_C15880 or STMDT12_C15890 or STMDT12_C41800 or STMDT12_C41810 or STMDT12_C41820 or STMDT12_C44200
   KEGG R00134

21. S-(hydroxymethyl)glutathione dehydrogenase (MNXR2062_i), EC 1.-.-.-, 1.1.1.284
   H(+) + NADH(2-) + S-formylglutathionate(1-) <-> S-(hydroxymethyl)glutathione(1-) + NAD(+)  (intracellular)
   Genes: STMDT12_C16460
   KEGG R06983

22. S-(hydroxymethyl)glutathione synthase (MNXR2064_i), EC 4.4.1.22
   formaldehyde + glutathione <-> S-(hydroxymethyl)glutathione(1-)  (intracellular)
   KEGG R06982

23. methanol:NAD+ oxidoreductase (MNXR640_i), EC 1.1.1.244
   H(+) + NADH(2-) + formaldehyde <-> methanol + NAD(+)  (intracellular)
   Genes: STMDT12_C13350 or STMDT12_C42550
   KEGG R00605

24. Methanol:oxygen oxidereductase (MNXR10335_i), EC 1.1.3.13
   hydrogen peroxide + formaldehyde <-> methanol + dioxygen  (intracellular)
   Genes: STMDT12_C13350 or STMDT12_C42550
   KEGG R00608

25. methanol:ferricytochrome-c oxidoreductase (MNXR14745_i), EC 1.1.2.7
   2 H(+) + 2 ferrocytochrome c + formaldehyde <-> methanol + 2 ferricytochrome c  (intracellular)
   Genes: STMDT12_C13350 or STMDT12_C42550
   KEGG R01146

26. O-phospho-L-serine phosphohydrolase (MNXR4486_i), EC 3.1.3.2, 3.1.3.26, 3.1.3.3, 3.1.3.8
   H2O + O-phospho-L-serine <-> L-serine + phosphate  (intracellular)
   Genes: STMDT12_C47030 or MetaCyc_GH9O_5745_MONOMER
   KEGG R00582

27. 5,10-Methylenetetrahydrofolate:glycine hydroxymethyltransferase (MNXR2619_i), EC 2.1.2.1
   (6R)-5,10-methylenetetrahydrofolate + H2O + glycine <-> L-serine + (6S)-5,6,7,8-tetrahydrofolate  (intracellular)
   Genes: STMDT12_C25750 or STMDT12_C31080 or MetaCyc_GH9O_373_MONOMER or MetaCyc_GH9O_2587_MONOMER
   KEGG R00945

28. 5,10-methylenetetrahydromethanopterin:glycine hydroxymethyltransferase (MNXR18595_i), EC 2.1.2.-, 2.1.2.1
   H2O + glycine + 5,10-methylenetetrahydromethanopterin(3-) <-> L-serine + 5,6,7,8-tetrahydromethanopterin(3-)  (intracellular)
   Genes: STMDT12_C25750
   KEGG R09099

29. L-Serine:glyoxylate aminotransferase (MNXR5465_i), EC 2.6.1.45
   L-serine + glyoxylate <-> glycine + 3-hydroxypyruvate  (intracellular)
   Genes: STMDT12_C25750
   KEGG R00588

30. acetyl-CoA:phosphate acetyltransferase (MNXR4502_i), EC 2.3.1.8
   CoA + acetyl phosphate(2-) <-> acetyl-CoA(4-) + phosphate  (intracellular)
   Genes: STMDT12_C23590 or STMDT12_C24850 or MetaCyc_GH9O_484_MONOMER or MetaCyc_GH9O_634_MONOMER
   KEGG R00230

31. Acetate:CoA ligase (AMP-forming) (MNXR453_i), EC 6.2.1.1
   diphosphate(3-) + AMP + acetyl-CoA(4-) <-> CoA + acetate + ATP  (intracellular)
   Genes: STMDT12_C44110 or MetaCyc_GH9O_5259_MONOMER
   KEGG R00235

32. ATP:acetate phosphotransferase (MNXR390_i), EC 2.7.2.1, 2.7.2.15
   acetyl phosphate(2-) + ADP <-> acetate + ATP  (intracellular)
   Genes: STMDT12_C20790 or STMDT12_C23580 or MetaCyc_GH9O_635_MONOMER or MetaCyc_GH9O_4035_MONOMER
   KEGG R00315

33. S-Formylglutathione hydrolase (MNXR4826_i), EC 3.1.2.12
   H2O + S-formylglutathionate(1-) <-> H(+) + formate + glutathione  (intracellular)
   Genes: STMDT12_C22150
   KEGG R00527

Genes: STMDT12_C21620, STMDT12_C31210, MetaCyc_GH9O_692_MONOMER, MetaCyc_GH9O_880_MONOMER, MetaCyc_GH9O_3619_MONOMER, MetaCyc_GH9O_3816_MONOMER, MetaCyc_GH9O_4688_MONOMER, MetaCyc_GH9O_4971_MONOMER, MetaCyc_GH9O_5042_MONOMER, STMDT12_C30040, MetaCyc_GH9O_3656_MONOMER, STMDT12_C08250, STMDT12_C37610, STMDT12_C47100, MetaCyc_GH9O_2747_MONOMER, MetaCyc_GH9O_4590_MONOMER, MetaCyc_GH9O_5752_MONOMER, STMDT12_C13430, STMDT12_C33110, STMDT12_C42090, STMDT12_C42320, STMDT12_C45430, MetaCyc_GH9O_2011_MONOMER, MetaCyc_GH9O_5024_MONOMER, MetaCyc_GH9O_5050_MONOMER, MetaCyc_GH9O_5545_MONOMER, STMDT12_C44110, MetaCyc_GH9O_5259_MONOMER, STMDT12_C34170, STMDT12_C28070, STMDT12_C28080, STMDT12_C31150, MetaCyc_GH9O_3806_MONOMER, STMDT12_C09940, MetaCyc_GH9O_2536_MONOMER, STMDT12_C47030, MetaCyc_GH9O_5745_MONOMER, STMDT12_C25750, STMDT12_C31080, MetaCyc_GH9O_373_MONOMER, MetaCyc_GH9O_2587_MONOMER, STMDT12_C11530, STMDT12_C23590, STMDT12_C24850, MetaCyc_GH9O_484_MONOMER, MetaCyc_GH9O_634_MONOMER, STMDT12_C20790, STMDT12_C23580, MetaCyc_GH9O_635_MONOMER, MetaCyc_GH9O_4035_MONOMER, STMDT12_C42670, STMDT12_C35550, STMDT12_C13660, STMDT12_C13940, STMDT12_C19130, MetaCyc_GH9O_1982_MONOMER, STMDT12_C15870, STMDT12_C15880, STMDT12_C15890, STMDT12_C41800, STMDT12_C41810, STMDT12_C41820, STMDT12_C44200, MetaCyc_GH9O_3533_MONOMER, STMDT12_C22150, STMDT12_C16460, STMDT12_C13350, STMDT12_C42550, STMDT12_C01530, STMDT12_C01540, STMDT12_C01550, STMDT12_C08980, STMDT12_C09900, STMDT12_C32990, STMDT12_C42620, STMDT12_C16700, MetaCyc_GH9O_2790_MONOMER, MetaCyc_GH9O_4043_MONOMER